# Cysteine and methionine metabolism - Borreliella burgdorferi CA382
KEGG pathway bbur00270
Organism: Borreliella burgdorferi CA382 (Prokaryotes > Bacteria > Spirochaetota > Borreliella)
Genes are placed on KEGG's reference pathway by orthology. The organism may not use every step.
Class: Metabolism > Amino acid metabolism

Cysteine and methionine are sulfur-containing amino acids. Cysteine is synthesized from serine through different pathways in different organism groups. In bacteria and plants, cysteine is converted from serine (via acetylserine) by transfer of hydrogen sulfide. In animals, methionine-derived homocysteine is used as sulfur source and its condensation product with serine (cystathionine) is converted to cysteine. Cysteine is metabolized to pyruvate in multiple routes. Methionine is an essential amino acid, which animals cannot synthesize. In bacteria and plants, methionine is synthesized from aspartate. S-Adenosylmethionine (SAM), synthesized from methionine and ATP, is a methyl group donor in many important transfer reactions including DNA methylation for regulation of gene expression. SAM may also be used to regenerate methionine in the methionine salvage pathway.

Cysteine biosynthesis, methionine => cysteine (module M00609, partly present):
1. L-Methionine => S-Adenosyl-L-methionine. Orthophosphate + Diphosphate + S-Adenosyl-L-methionine <=> ATP + L-Methionine + H2O (R00177, EC 2.5.1.6). Catalysed by S-adenosylmethionine synthetase: L144_01845.
2. S-Adenosyl-L-methionine => S-Adenosyl-L-homocysteine. Reaction R10404. No gene is listed for this step.
3. S-Adenosyl-L-homocysteine => S-Ribosyl-L-homocysteine. S-Adenosyl-L-homocysteine + H2O <=> S-Ribosyl-L-homocysteine + Adenine (R00194, EC 3.2.2.9). Catalysed by adenosylhomocysteine nucleosidase: L144_01840, L144_02880.
4. S-Ribosyl-L-homocysteine => L-Homocysteine. S-Ribosyl-L-homocysteine <=> (S)-4,5-Dihydroxypentane-2,3-dione + L-Homocysteine (R01291, EC 4.4.1.21). Catalysed by S-ribosylhomocysteine lyase: L144_01850.
5. L-Homocysteine => L-Cystathionine. Reaction R10305. No gene is listed for this step.
6. L-Cystathionine <=> L-Cysteine. Reaction R01001. No gene is listed for this step.

Further reactions:
5'-Methylthioadenosine => 5-Methylthio-D-ribose. 5'-Methylthioadenosine + H2O <=> Adenine + 5-Methylthio-D-ribose (R01401, EC 3.2.2.9). Catalysed by adenosylhomocysteine nucleosidase: L144_01840, L144_02880.
5'-Methylthioadenosine => S-Methyl-5-thio-D-ribose 1-phosphate. 5'-Methylthioadenosine + Orthophosphate <=> Adenine + S-Methyl-5-thio-D-ribose 1-phosphate (R01402, EC 2.4.2.28). Catalysed by purine-nucleoside/S-methyl-5'-thioadenosine phosphorylase / adenosine deaminase: L144_02280.
Mercaptopyruvate => 3-Mercaptolactate. 3-Mercaptolactate + NAD+ <=> Mercaptopyruvate + NADH + H+ (R03104, EC 1.1.1.27). Catalysed by L-lactate dehydrogenase: L144_00435.
